# Cardiolipin Biosynthesis CL(i-12:0/18:0/a-21:0/23:0) (SMP0239965)

Organism: Homo sapiens
Category: Metabolite Pathway / Metabolic

## Description
Cardiolipin (CL) is an important component of the inner mitochondrial membrane where it constitutes about 20% of the total lipid composition. It is essential for the optimal function of numerous enzymes that are involved in mitochondrial energy metabolism (Wikipedia). Cardiolipin biosynthesis occurs mainly in the mitochondria, but there also exists an alternative synthesis route for CDP-diacylglycerol that takes place in the endoplasmic reticulum. This second route may supplement this pathway. All membrane-localized enzymes are coloured dark green in the image. First, dihydroxyacetone phosphate (or glycerone phosphate) from glycolysis is used by the cytosolic enzyme glycerol-3-phosphate dehydrogenase [NAD(+)] to synthesize sn-glycerol 3-phosphate. Second, the mitochondrial outer membrane enzyme glycerol-3-phosphate acyltransferase esterifies an acyl-group to the sn-1 position of sn-glycerol 3-phosphate to form 1-acyl-sn-glycerol 3-phosphate (lysophosphatidic acid or LPA). Third, the enzyme 1-acyl-sn-glycerol-3-phosphate acyltransferase converts LPA into phosphatidic acid (PA or 1,2-diacyl-sn-glycerol 3-phosphate) by esterifying an acyl-group to the sn-2 position of the glycerol backbone. PA is then transferred to the inner mitochondrial membrane to continue cardiolipin synthesis. Fourth, magnesium-dependent phosphatidate cytidylyltransferase catalyzes the conversion of PA into CDP-diacylglycerol. Fifth, CDP-diacylglycerol--glycerol-3-phosphate 3-phosphatidyltransferase synthesizes phosphatidylglycerophosphate (PGP). Sixth, phosphatidylglycerophosphatase and protein-tyrosine phosphatase dephosphorylates PGP to form phosphatidylglycerol (PG). Last, cardiolipin synthase catalyzes the synthesis of cardiolipin by transferring a phosphatidyl group from a second CDP-diacylglycerol to PG. It requires a divalent metal cation cofactor.

## Proteins
Glycerol-3-phosphate dehydrogenase [NAD(+)], cytoplasmic (GPD1, P21695); 1-Acyl-sn-glycerol-3-phosphate acyltransferase epsilon (AGPAT5, Q9NUQ2); Phosphatidate cytidylyltransferase 2 (CDS2, O95674); CDP-diacylglycerol--glycerol-3-phosphate 3-phosphatidyltransferase, mitochondrial (PGS1, Q32NB8); Phosphatidylglycerophosphatase and protein-tyrosine phosphatase 1 (PTPMT1, Q8WUK0); Cardiolipin synthase (CRLS1, Q9UJA2); Glycerol-3-phosphate acyltransferase

## Genes in the diagram
GPAM

## Metabolites
Coenzyme A; Cytidine monophosphate; Cytidine triphosphate; Dihydroxyacetone phosphate; Glycerol 3-phosphate; Hydrogen Ion; Isododecanoyl-CoA; LysoPA(i-12:0/0:0); NAD; NADH; PG(16:0/16:0); Phosphate; Pyrophosphate; Stearoyl-CoA; Water

## Reactions among these elements
1. Dihydroxyacetone phosphate + NADH => Glycerol 3-phosphate + NAD; catalyst: Glycerol-3-phosphate dehydrogenase [NAD(+)], cytoplasmic (GPD1)
2. Isododecanoyl-CoA + Glycerol 3-phosphate => Coenzyme A + LysoPA(i-12:0/0:0); catalyst: Glycerol-3-phosphate acyltransferase (GPAM)

## References
PMID 16678169, PMID 21173190, PMID 22409430, PMID 16460752, PMID 24549054, PMID 7772607, PMID 14702039, PMID 17974005